One subsystem of Alcanivorax-pacificus (paromita98/RECONSTRUCTION-OF-GENOME-SCALE-METABOLIC-MODEL), a genome-scale metabolic model of Isoalcanivorax pacificus: 36 reactions and 5 genes.

- NAD + Ethanol <=> H+ + NADH + Acetaldehyde in the cytosol. Ethanol:NAD+ oxidoreductase (EC 1.1.1.1), no gene assigned.
- NAD + Glycerol <=> H+ + NADH + D-Glyceraldehyde in the cytosol. Glycerol:NAD+ oxidoreductase (EC 1.1.1.1), no gene assigned.
- NAD + Retinol <=> H+ + Retinal + NADH in the cytosol. Retinol:NAD+ oxidoreductase (EC 1.1.1.1), no gene assigned.
- H+ + NADH + Propanal <=> NAD + Optal in the cytosol. Propane-1,3-diol:NAD+ 1-oxidoreductase (EC 1.1.1.1), no gene assigned.
- NAD + 2-phenylethanol <=> H+ + NADH + alpha-Tolualdehyde in the cytosol. Phenylethylalcohol:NAD+ oxidoreductase (EC 1.1.1.1), no gene assigned.
- NAD + Tyrosol <=> H+ + NADH + 4-Hydroxyphenylacetaldehyde in the cytosol. 4-Hydroxyphenylethanol:NAD+ oxidoreductase (EC 1.1.1.1), no gene assigned.
- NAD + 5beta-Cholestane-3alpha,7alpha,26-triol <=> H+ + NADH + 3alpha,7alpha-Dihydroxy-5beta-cholestan-26-al in the cytosol. rxn03282 (EC 1.1.1.1), no gene assigned.
- NAD + 3,4-Dihydroxyphenylethyleneglycol <=> H+ + NADH + 3,4-Dihydroxymandelaldehyde in the cytosol. 3,4-Dihydroxyphenylethyleneglycol:NAD+ oxidoreductase (EC 1.1.1.1), no gene assigned.
- NAD + Isoamyl alcohol <=> H+ + NADH + 3-Methylbutanal in the cytosol. 3-Methylbutanol:NAD(P) oxidoreductase (EC 1.1.1.1), no gene assigned.
- NAD + 1-Naphthalenemethanol <=> H+ + NADH + 1-Naphthaldehyde in the cytosol. 1-hydroxymethylnaphthalene:NAD+ oxidoreductase (EC 1.1.1.1), no gene assigned.
- NAD + (2-Naphthyl)methanol <=> H+ + NADH + 2-Naphthaldehyde in the cytosol. (2-naphthyl)methanol:NAD+ oxidoreductase (EC 1.1.1.1), no gene assigned.
- H+ + NADH + Chloral hydrate => H2O + NAD + Trichloroethanol in the cytosol. Trichloroethanol:NAD+ oxidoreductase (EC 1.1.1.1), no gene assigned.
- H+ + NADH + Aldophosphamide <=> NAD + Alcophosphamide in the cytosol. alcophosphamide:NAD+ oxidoreductase (EC 1.1.1.1), no gene assigned.
- NAD + 2-Phenyl-1,3-propanediol monocarbamate <=> H+ + NADH + 3-Carbamoyl-2-phenylpropionaldehyde in the cytosol. 2-phenyl-1,3-propanediol monocarbamate:NAD+ oxidoreductase (EC 1.1.1.1), no gene assigned.
- NAD + 4-Hydroxy-5-phenyltetrahydro-1,3-oxazin-2-one <=> H+ + NADH + 5-Phenyl-1,3-oxazinane-2,4-dione in the cytosol. 4-hydroxy-5-phenyltetrahydro-1,3-oxazin-2-one:NAD+ oxidoreductase (EC 1.1.1.1), no gene assigned.
- NAD + trans-3-Chloro-2-propene-1-ol <=> H+ + NADH + 3-Chloroallyl aldehyde in the cytosol. trans-3-Chloro-2-propene-1-ol:NAD+ oxidoreductase (EC 1.1.1.1), no gene assigned.
- NAD + cis-3-Chloro-2-propene-1-ol <=> H+ + NADH + cis-3-Chloroallyl aldehyde in the cytosol. cis-3-Chloro-2-propene-1-ol:NAD+ oxidoreductase (EC 1.1.1.1), no gene assigned.
- NADP + (2R)-2,3-dihydroxy-3-methylbutanoate <=> H+ + NADPH + (2S)-2-hydroxy-2-methyl-3-oxobutanoate in the cytosol. (R)-2,3-Dihydroxy-3-methylbutanoate:NADP+ oxidoreductase (isomerizing) (EC 1.1.1.86, 1.1.1.89), encoded by NZ_CP004387_1_730089_731102.
- TPP + (2S)-2-hydroxy-2-methyl-3-oxobutanoate <=> Pyruvate + 2-Hydroxyethyl-ThPP in the cytosol. (S)-2-Acetolactate pyruvate-lyase (carboxylating) (EC 2.2.1.6, 4.1.3.18), encoded by (NZ_CP004387_1_1315113_1313485 or NZ_CP004387_1_705470_707179) and NZ_CP004387_1_707182_707664.
- H+ + 2 Pyruvate => CO2 + ALCTT in the cytosol. pyruvate:pyruvate acetaldehydetransferase (decarboxylating) (EC 2.2.1.6, 4.1.3.18), encoded by (NZ_CP004387_1_1315113_1313485 or NZ_CP004387_1_705470_707179) and NZ_CP004387_1_707182_707664.
- ALCTT + TPP <=> Pyruvate + 2-Hydroxyethyl-ThPP in the cytosol. 2-Acetolactate pyruvate-lyase (carboxylating) (EC 2.2.1.6, 4.1.3.18), encoded by (NZ_CP004387_1_1315113_1313485 or NZ_CP004387_1_705470_707179) and NZ_CP004387_1_707182_707664.
- H+ + Pyruvate + TPP => CO2 + 2-Hydroxyethyl-ThPP in the cytosol. pyruvate:thiamin diphosphate acetaldehydetransferase (decarboxylating) (EC 1.2.4.1), encoded by (NZ_CP004387_1_1315113_1313485 or NZ_CP004387_1_705470_707179) and NZ_CP004387_1_707182_707664.
- 2-Hydroxyethyl-ThPP + 2-Oxobutyrate <=> TPP + 2-Aceto-2-hydroxybutanoate in the cytosol. (S)-2-Aceto-2-hydroxybutanoate pyruvate-lyase (carboxylating) (EC 2.2.1.6, 4.1.3.18), encoded by (NZ_CP004387_1_1315113_1313485 or NZ_CP004387_1_705470_707179) and NZ_CP004387_1_707182_707664.
- 2-Aceto-2-hydroxybutanoate <=> (R)-3-Hydroxy-3-methyl-2-oxopentanoate in the cytosol. (S)-2-Aceto-2-hydroxybutanoate:NADP+ oxidoreductase (isomerizing) (EC 1.1.1.86, 1.1.1.89), encoded by NZ_CP004387_1_730089_731102.
- NADP + 2,3-Dihydroxy-3-methylvalerate <=> H+ + NADPH + (R)-3-Hydroxy-3-methyl-2-oxopentanoate in the cytosol. (R)-2,3-Dihydroxy-3-methylpentanoate:NADP+ oxidoreductase (isomerizing) (EC 1.1.1.86, 1.1.1.89), encoded by NZ_CP004387_1_730089_731102.
- H+ + NADPH + 2-Aceto-2-hydroxybutanoate <=> NADP + 2,3-Dihydroxy-3-methylvalerate in the cytosol. ketol-acid reductoisomerase (2-Acetolactate) (EC 1.1.1.86, 1.1.1.89), encoded by NZ_CP004387_1_730089_731102.
- 2,3-Dihydroxy-3-methylvalerate => H2O + 3MOP in the cytosol. (R)-2,3-Dihydroxy-3-methylpentanoate hydro-lyase (EC 4.2.1.9), encoded by NZ_CP004387_1_466888_465050.
- H+ + 3MOP => CO2 + 2-Methylbutanal in the cytosol. (3S)-3-Methyl-2-oxopentanoate carboxy-lyase (EC 4.1.1.72), no gene assigned.
- 2,3-Dihydroxy-3-methylvalerate => H2O + (R)-2-Oxo-3-methylpentanoate in the cytosol. dihydroxy-acid dehydratase (2,3-dihydroxy-3-methylpentanoate) (EC 4.2.1.9), encoded by NZ_CP004387_1_466888_465050.
- H+ + Pyruvate + 2-Oxobutyrate => CO2 + 2-Aceto-2-hydroxybutanoate in the cytosol. pyruvate:2-oxobutanoate acetaldehydetransferase (decarboxylating) (EC 2.2.1.6, 4.1.3.18), encoded by (NZ_CP004387_1_1315113_1313485 or NZ_CP004387_1_705470_707179) and NZ_CP004387_1_707182_707664.
- H+ + 2 Pyruvate => CO2 + (2S)-2-hydroxy-2-methyl-3-oxobutanoate in the cytosol. pyruvate:pyruvate acetaldehydetransferase (decarboxylating) (EC 2.2.1.6, 4.1.3.18), encoded by (NZ_CP004387_1_1315113_1313485 or NZ_CP004387_1_705470_707179) and NZ_CP004387_1_707182_707664.
- (2S)-2-hydroxy-2-methyl-3-oxobutanoate <=> 2-Oxo-3-hydroxyisovalerate in the cytosol. (S)-2-Acetolactate methylmutase (EC 1.1.1.86, 1.1.1.89), encoded by NZ_CP004387_1_730089_731102.
- NADP + 2,3-Dihydroxy-isovalerate <=> H+ + NADPH + 2-Oxo-3-hydroxyisovalerate in the cytosol. (R)-2,3-Dihydroxy-3-methylbutanoate:NADP+ oxidoreductase (isomerizing) (EC 1.1.1.86, 1.1.1.89), encoded by NZ_CP004387_1_730089_731102.
- H+ + ALCTT + NADPH => NADP + 2,3-Dihydroxy-isovalerate in the cytosol. 2,3-Dihydroxy-3-methylbutanoate:NADP+ oxidoreductase (isomerizing) (EC 1.1.1.86, 1.1.1.89), encoded by NZ_CP004387_1_730089_731102.
- 2,3-Dihydroxy-isovalerate => H2O + 3-Methyl-2-oxobutanoate in the cytosol. 2,3-Dihydroxy-3-methylbutanoate hydro-lyase (EC 4.2.1.9), encoded by NZ_CP004387_1_466888_465050.
- (2R)-2,3-dihydroxy-3-methylbutanoate => H2O + 3-Methyl-2-oxobutanoate in the cytosol. (R)-2,3-Dihydroxy-3-methylbutanoate hydro-lyase (EC 4.2.1.9), encoded by NZ_CP004387_1_466888_465050.

Genes: NZ_CP004387_1_1315113_1313485, NZ_CP004387_1_705470_707179, NZ_CP004387_1_707182_707664, NZ_CP004387_1_466888_465050, NZ_CP004387_1_730089_731102

Subsystem: pyruvate fermentation to isobutanol (engineered)